Energy Production and Conversion in an organism or community that the file does not name
Subsystem of SRR9206015.asm1 (Gibbons-Lab/2021_microbiome_course_data), a genome-scale metabolic model of an organism or community that the file does not name. It holds 9 reactions and 7 genes.
The model file names no subsystems; reactions are grouped by the subsystem or pathway that their identifiers have in BiGG, VMH, KEGG or MetaCyc, so a group may be only a fragment of its pathway.

- H+ + Pyruvate + Thiamine diphosphate => CO2 + Hydroxy ethyl Thiamin diphosphate in the cytosol. Acetolactate synthase (EC 2.2.1.6), encoded by k141_382_22.
- FADH2 + Menaquinone 7 => FAD + Menaquinol 7 in the cytosol. FADH2 dehydrogenase (menaquinone 7 as acceptor), encoded by k141_308_151.
- Isocitrate + NADP+ <=> H+ + NADPH + Oxalosuccinate in the cytosol. Isocitrate:NADP+ oxidoreductase (decarboxylating), encoded by k141_3540_9.
- H+ + Oxalosuccinate => 2-Oxoglutarate + CO2 in the cytosol. Oxalosuccinate carboxy-lyase (2-oxoglutarate-forming), encoded by k141_3540_9.
- ATP + Sedoheptulose 7-phosphate => ADP + Sedoheptulose 1,7-bisphosphate + H+ in the cytosol. Phosphofructokinase (s7p), encoded by k141_2639_1.
- H2O + Menaquinone 7 + Pyruvate => Acetate + CO2 + Menaquinol 7 in the cytosol. Pyruvate:menaquinone oxidoreductase, encoded by k141_282_35.
- Acetate + ATP + CoA => Acetyl-CoA + AMP + Diphosphate in the cytosol. Acetyl-CoA synthetase, encoded by k141_382_126.
- ATP + D-Ribulose => ADP + D-Ribulose 5-phosphate + H+ in the cytosol. D-ribulokinase (reversible), no gene assigned.
- FAD + 2 H+ + Menaquinone 7 + Succinate => FADH2 + Fumarate + Menaquinol 7 in the cytosol. Succinate dehydrogenase dehydrogenase (menaquinone 8 as acceptor), encoded by k141_2557_130.